# Degradation of aromatic compounds - Desulfomonile tiedjei
KEGG pathway dti01220
Organism: Desulfomonile tiedjei (Prokaryotes > Bacteria > Thermodesulfobacteriota > Desulfomonile)
Projected from a reference pathway through KEGG orthologs, so not all of it need apply to this organism.
Class: Pathway map

## Benzoyl-CoA degradation, benzoyl-CoA => 3-hydroxypimeloyl-CoA (module M00541, complete in this genome)
Step 1: Benzoyl-CoA => Cyclohexa-1,5-diene-1-carbonyl-CoA. Benzoyl-CoA + Reduced ferredoxin + 2 ATP + 2 H2O <=> Cyclohexa-1,5-diene-1-carbonyl-CoA + Oxidized ferredoxin + 2 Orthophosphate + 2 ADP (R02451, EC 1.3.7.8). Catalysed by benzoyl-CoA reductase subunit C: Desti_1525; benzoyl-CoA reductase subunit A: Desti_1474; benzoyl-CoA reductase subunit D: Desti_1473. Alternatively: Benzoyl-CoA + Reduced acceptor <=> Cyclohexa-1,5-diene-1-carbonyl-CoA + Acceptor (R10961, EC 1.3.-.-). Catalysed by benzoyl-CoA reductase subunit BamB: Desti_1912; benzoyl-CoA reductase subunit BamC: Desti_1913.
Step 2: Cyclohexa-1,5-diene-1-carbonyl-CoA => 6-Hydroxycyclohex-1-ene-1-carbonyl-CoA. Cyclohexa-1,5-diene-1-carbonyl-CoA + H2O <=> 6-Hydroxycyclohex-1-ene-1-carbonyl-CoA (R05597, EC 4.2.1.100). Catalysed by cyclohexa-1,5-dienecarbonyl-CoA hydratase: Desti_1480.
Step 3: 6-Hydroxycyclohex-1-ene-1-carbonyl-CoA => 6-Oxocyclohex-1-ene-1-carbonyl-CoA. 6-Hydroxycyclohex-1-ene-1-carbonyl-CoA + NAD+ <=> 6-Oxocyclohex-1-ene-1-carbonyl-CoA + NADH + H+ (R05581, EC 1.1.1.368). Catalysed by 6-hydroxycyclohex-1-ene-1-carbonyl-CoA dehydrogenase: Desti_3055.
Step 4: 6-Oxocyclohex-1-ene-1-carbonyl-CoA => 3-Hydroxypimeloyl-CoA. 6-Oxocyclohex-1-ene-1-carbonyl-CoA + 2 H2O <=> 3-Hydroxypimeloyl-CoA (R05594, EC 3.7.1.21). Catalysed by 6-oxocyclohex-1-ene-carbonyl-CoA hydrolase: Desti_1479.

## Further reactions
  2-Hydroxymuconate <=> gamma-Oxalocrotonate (R03966, EC 5.3.2.6). Catalysed by 4-oxalocrotonate tautomerase: Desti_1962.
  2-Hydroxy-2,4-pentadienoate => 4-Hydroxy-2-oxopentanoate. 2-Hydroxy-2,4-pentadienoate + H2O <=> 4-Hydroxy-2-oxopentanoate (R02601, EC 4.2.1.80). Catalysed by 2-keto-4-pentenoate hydratase: Desti_4094.
  2-Hydroxy-5-methyl-cis,cis-muconate <=> 2-Oxo-5-methyl-cis-muconate (R05389, EC 5.3.2.6). Catalysed by 4-oxalocrotonate tautomerase: Desti_1962.
  4-Methylbenzyl alcohol => p-Tolualdehyde. 4-Methylbenzyl alcohol + NAD+ <=> p-Tolualdehyde + NADH + H+ (R05282, EC 1.1.1.90). Catalysed by aryl-alcohol dehydrogenase: Desti_0440.
  2-Methylbenzyl alcohol => 2-Methylbenzaldehyde. 2-Methylbenzyl alcohol + NAD+ <=> 2-Methylbenzaldehyde + NADH + H+ (R05348, EC 1.1.1.90). Catalysed by aryl-alcohol dehydrogenase: Desti_0440.
  3-Methylbenzyl alcohol => 3-Methylbenzaldehyde. 3-Methylbenzyl alcohol + NAD+ <=> 3-Methylbenzaldehyde + NADH + H+ (R05347, EC 1.1.1.90). Catalysed by aryl-alcohol dehydrogenase: Desti_0440.
  Benzyl alcohol => Benzaldehyde. Benzyl alcohol + NAD+ <=> Benzaldehyde + NADH + H+ (R01763, EC 1.1.1.90). Catalysed by aryl-alcohol dehydrogenase: Desti_0440.
  2-Hydroxycyclohexane-1-carbonyl-CoA => 2-Oxocyclohexane-1-carbonyl-CoA. 2-Hydroxycyclohexane-1-carbonyl-CoA + NAD+ <=> 2-Oxocyclohexane-1-carbonyl-CoA + NADH + H+ (R05582, EC 1.1.1.-). Catalysed by 2-hydroxycyclohexanecarboxyl-CoA dehydrogenase: Desti_2246.
  2-Carboxy-2,5-dihydro-5-oxofuran-2-acetate => 2-Oxo-2,3-dihydrofuran-5-acetate. 2-Carboxy-2,5-dihydro-5-oxofuran-2-acetate <=> 2-Oxo-2,3-dihydrofuran-5-acetate + CO2 (R03470, EC 4.1.1.44). Catalysed by 4-carboxymuconolactone decarboxylase: Desti_1163, Desti_1528, Desti_2924.
  Phenol => 4-Hydroxybenzoate. 4-Hydroxybenzoate <=> Phenol + CO2 (R01238, EC 4.1.1.61). Catalysed by flavin prenyltransferase: Desti_0828, Desti_3240.
  1-Hydroxymethylnaphthalene => 1-Naphthaldehyde. 1-Hydroxymethylnaphthalene + NAD+ <=> 1-Naphthaldehyde + NADH + H+ (R06917, EC 1.1.1.1). Catalysed by alcohol dehydrogenase, propanol-preferring: Desti_0218.
  (2-Naphthyl)methanol => 2-Naphthaldehyde. (2-Naphthyl)methanol + NAD+ <=> 2-Naphthaldehyde + NADH + H+ (R06927, EC 1.1.1.1). Catalysed by alcohol dehydrogenase, propanol-preferring: Desti_0218.

## Modules complete in this genome
  Benzoyl-CoA degradation, benzoyl-CoA => 3-hydroxypimeloyl-CoA (M00541)
